ABC transporters - Yersinia pestis D182038
KEGG pathway ypx02010
Organism: Yersinia pestis D182038 (Prokaryotes > Bacteria > Enterobacteria > Yersinia)
Projected from a reference pathway through KEGG orthologs, so not all of it need apply to this organism.
Class: Environmental Information Processing > Membrane transport

Interactions and regulation (reference wiring, genes placed by orthology)
Key: -> activation, -| inhibition, => induced expression, =| repressed expression, --- binding, -+- dissociation, ..> indirect effect, -/- lost interaction, ... state change.
Sulfate/Thiosulfate is linked to the complex of cysA + cysW + cysT + cysP (relation type not given)
Orthophosphate is linked to the complex of pstB/pstb + pstA/YPD8_3628 [pstA] + pstC/YPD8_2465 [pstC] + pstS/YPD8_2801 [pstS] (relation type not given)
L-Lysine/L-Arginine/L-Ornithine is linked to the complex of hisQ + hisM + hisP (relation type not given)
L-Glutamine is linked to the complex of glnQ + glnP + glnH (relation type not given)
Orthophosphoric monoester is linked to the complex of YPD8_1097 [phnC] + YPD8_1094 [phnE]/YPD8_1095 [phnE] + YPD8_1096 [phnD] (relation type not given)
L-Histidine is linked to the complex of hisP + hisQ + hisM + YPD8_2511 [hisJ] (relation type not given)
Taurine is linked to the complex of tauB + YPD8_0168 [tauC] + tauA (relation type not given)
Alkanesulfonate is linked to the complex of ssuB + ssuC + ssuA (relation type not given)
L-Arginine is linked to the complex of artP + artQ + artM + artI + YPD8_0960 [artJ] (relation type not given)
L-Glutamate/L-Aspartate is linked to the complex of YPD8_2284 [gltL] + YPD8_2286 [gltJ] + YPD8_2285 [gltK] + glnH (relation type not given)
Thiamine is linked to the complex of YPD8_0458 [thiQ] + cysU + YPD8_0460 [thiB] (relation type not given)
Fe3+ is linked to the complex of YPD8_2665 [afuC]/YPD8_2588 [afuC] + yfuB/YPD8_2666 [afuB] + sfuA/YPD8_2667 [afuA] (relation type not given)
Molybdate is linked to the complex of modF + modC + modB + modA/YPD8_0076 [modA] (relation type not given)
L-Cystine is linked to the complex of YPD8_1914 [tcyC] + YPD8_1915 [tcyB] + fliY (relation type not given)
Lipoprotein is linked to the complex of YPD8_2105 [lolD] + YPD8_2104 [lolC_E_F]/YPD8_2106 [lolC_E_F] (relation type not given)
Putrescine is linked to the complex of potI + potG + potF + potH (relation type not given)
Lipopolysaccharide is linked to the complex of cysA + YPD8_3021 [lptG] + YPD8_3022 [lptF] (relation type not given)
Heme is linked to the complex of ccmA + ccmB + ccmC (relation type not given)
Maltose/Maltodextrin is linked to the complex of malK group (malK, mtlK, YPD8_0807 [malK], YPD8_1881 [malK], YPD8_0533 [msmX], YPD8_3051 [msmX]) + malG + malF + malE (relation type not given)
Betaine/Choline/L-Proline is linked to the complex of proV + proW + proX (relation type not given)
Betaine/Choline/L-Proline is linked to the complex of YPD8_1081 [opuA] + YPD8_1080 [opuBD]/YPD8_1082 [opuBD] + yehZ1/YPD8_1083 [opuC] (relation type not given)
Galactose oligosaccharide/Cyclomaltodextrin/Maltodextrin is linked to the complex of malK group + YPD8_0811 [ganQ] + YPD8_0810 [ganP] + YPD8_0808 [cycB]/YPD8_0809 [cycB] (relation type not given)
L-Valine/L-Leucine/L-Isoleucine is linked to the complex of livF + livG + livM + livH + livK (relation type not given)
Melibiose/Raffinose/Isomaltotriose is linked to YPD8_0533 [msmX]/YPD8_3051 [msmX] (relation type not given)
Mannitol/D-Sorbitol is linked to malK group (relation type not given)
D-Methionine is linked to the complex of abc/YPD8_0977 [metN] + YPD8_1239 [metI]/YPD8_0976 [metI] + YPD8_1238 [metQ]/YPD8_0978 [metQ] (relation type not given)
Urea is linked to the complex of livF/YPD8_1121 [urtE] + YPD8_1089 [urtD] + YPD8_1090 [urtC] + YPD8_1091 [urtB] + YPD8_1092 [urtA] (relation type not given)
Sucrose/Maltose/alpha,alpha-Trehalose is linked to YPD8_0533 [msmX]/YPD8_3051 [msmX] (relation type not given)
Pectate/D-Galacturonate is linked to the complex of YPD8_2022 [togA] + YPD8_2021 [togN] + YPD8_2020 [togM] + YPD8_2023 [togB] (relation type not given)
Oligopeptide is linked to the complex of oppF + oppD + oppC + oppB + mppA/oppA (relation type not given)
Dipeptide/Heme/5-Aminolevulinate is linked to the complex of dppF + dppD + dppC + YPD8_3527 [dppB] + dppA (relation type not given)
alpha,alpha-Trehalose/Maltose is linked to mtlK group (malK, mtlK, YPD8_0807 [malK], YPD8_1881 [malK]) (relation type not given)
Cellobiose is linked to YPD8_0533 [msmX]/YPD8_3051 [msmX] (relation type not given)
alpha-1,5-L-Arabinobiose/alpha-1,5-L-Arabinotriose/alpha-1,5-L-Arabinotetraose is linked to YPD8_0533 [msmX]/YPD8_3051 [msmX] (relation type not given)
Chitobiose is linked to YPD8_0533 [msmX]/YPD8_3051 [msmX] (relation type not given)
Phospholipid is linked to the complex of YPD8_3143 [mlaF] + YPD8_3142 [mlaE] + YPD8_3140 [mlaC] + YPD8_3141 [mlaD] + YPD8_3139 [mlaB] (relation type not given)
Vitamin B12 is linked to the complex of YPD8_1516 [btuD] + btuC2 + YPD8_2966 [btuF] (relation type not given)
Coelichelin/Fe-enterobactin is linked to the complex of fepB/YPD8_1581 [fagD] + YPD8_1582 [fepD] + fepC + YPD8_1583 [fepG] (relation type not given)
Fe(III)hydroxamate is linked to the complex of fhuD + YPD8_2971 [fhuB] + fhuC (relation type not given)
D-Glucose/D-Mannose is linked to YPD8_0533 [msmX]/YPD8_3051 [msmX] (relation type not given)
Zinc cation is linked to the complex of znuC + znuB + znuA (relation type not given)
Fe2+/Manganese is linked to the complex of yfeB + yfeD + yfeC + YPD8_1528 [sitA] (relation type not given)
L-Arabinose is linked to the complex of araG + araH + araF (relation type not given)
Methyl beta-D-galactoside is linked to the complex of mglA + mglC + YPD8_1608 [mglB] (relation type not given)
D-Xylose is linked to the complex of YPD8_3557 [xylG] + YPD8_3555 [xylH] + YPD8_3558 [xylF] (relation type not given)
AI-2/D-Ribose/D-Xylose is linked to the complex of mglA/rbsA/YPD8_3489 [rbsA] + rbsC/YPD8_0724 [rbsC]/YPD8_3488 [rbsC] + YPD8_0722 [rbsB]/YPD8_2200 [rbsB]/YPD8_3487 [rbsB] (relation type not given)
D-Galactofuranose is linked to the complex of YPD8_3444 [ytfQ] + YPD8_3443 [ytfR] + YPD8_3441 [ytfT]/YPD8_3442 [ytfT] (relation type not given)
Erythritol is linked to the complex of YPD8_2903 [eryE] + YPD8_2902 [eryF] + YPD8_2905 [eryG] (relation type not given)
Xylitol is linked to the complex of YPD8_0806 [xltA] + YPD8_0805 [xltB] + YPD8_0804 [xltC] (relation type not given)
AI-2 is linked to the complex of YPD8_0358 [lsrA] + YPD8_0356 [lsrD] + YPD8_0357 [lsrC] + YPD8_0355 [lsrB] (relation type not given)
sn-Glycerol 3-phosphate is linked to the complex of YPD8_3341 [ugpC] + ugpE + ugpA + ugpB (relation type not given)
myo-Inositol is linked to the complex of rbsA + YPD8_2259 [iatP] + YPD8_2257 [ibpA] (relation type not given)

Genes
cysP (YPD8_2636): thiosulfate-binding protein [K02048]
sbp1 (YPD8_0075): exported sulfate-binding protein [K23163]
cysT (YPD8_2635): sulfate transport system permease protein CysT [K02046]
cysW (YPD8_2634): sulfate transport system permease protein CysW [K02047]
cysA (YPD8_2633): sulfate transport ATP-binding protein [K02045; EC 7.3.2.3]
tauA (YPD8_0165): putative taurine-binding periplasmic protein precursor [K15551]
YPD8_0168: taurine transport system permease protein [K15552]
tauB (YPD8_0166): putative taurine transport ATP-binding protein [K10831; EC 7.6.2.7]
ssuA (YPD8_3223): solute-binding periplasmic protein of aliphatic sulfonates, ABC transporter [K15553]
ssuC (YPD8_3221): putative aliphatic sulfonates transport permease protein [K15554]
ssuB (YPD8_3220): putative aliphatic sulfonates transport ATP-binding protein [K15555; EC 7.6.2.14]
modA (YPD8_1132): molybdate-binding periplasmic protein precursor [K02020]
YPD8_0076: hypothetical protein [K02020]
modB (YPD8_1131): molybdate transport permease protein [K02018]
modC (YPD8_1130): molybdenum transport ATP-binding protein ModC [K02017; EC 7.3.2.5]
modF (YPD8_1134): putative molybdenum transport ATP-binding protein modF [K05776]
YPD8_2667: hypothetical protein [K02012]
sfuA (YPD8_2586): iron(III)-binding periplasmic protein [K02012]
YPD8_2666: putative binding protein-dependent transport system, inner-membrane component [K02011]
yfuB (YPD8_2587): inner membrane permease of iron ABC transporter [K02011]
YPD8_2665: probable ABC-transporter, ATP-binding protein [K02010; EC 7.2.2.7]
YPD8_2588: iron(III)-transport ATP-binding protein [K02010; EC 7.2.2.7]
YPD8_0460: thiamin/thiamin pyrophosphate ABC transporter, thiamin/thiamin pyrophospate-binding protein [K02064]
cysU (YPD8_0459): sulfate/thiosulfate ABC transporter, permease protein CysT [K02063]
YPD8_0458: thiamine transport ATP-binding protein [K02062; EC 7.6.2.15]
potF (YPD8_0966): putrescine-binding periplasmic protein precursor [K11073]
potI (YPD8_0963): putrescine transport system permease protein [K11074]
potH (YPD8_0964): putrescine transport system permease protein [K11075]
potG (YPD8_0965): putrescine transport ATP-binding protein [K11076; EC 7.6.2.16]
proX (YPD8_2312): glycine betaine/L-proline ABC transporter, periplasmic glycine betaine-binding protein [K02002]
proW (YPD8_2313): glycine betaine/L-proline transport system permease [K02001]
proV (YPD8_2314): glycine betaine/L-proline transport ATP-binding protein [K02000; EC 7.6.2.9]
yehZ1 (YPD8_1084): hypothetical protein [K05845]
YPD8_1083: ABC type periplasmic choline/glycine/betaine binding protein [K05845]
YPD8_1080: putative ABC transport integral membrane subunit [K05846]
YPD8_1082: putative ABC transport integral membrane subunit [K05846]
YPD8_1081: putative ABC transport ATP-binding subunit [K05847; EC 7.6.2.9]
malE (YPD8_3264): periplasmic maltose-binding protein [K10108]
malF (YPD8_3265): maltose transport system permease protein MalF [K10109]
malG (YPD8_3266): maltose transport system permease protein MalG [K10110]
malK (YPD8_3263): maltose/maltodextrin transport ATP-binding protein [K10111; EC 7.5.2.-]
mtlK (YPD8_2217): putative mannitol transport ATP-binding protein [K10111; EC 7.5.2.-]
YPD8_0807: sugar transport ATP-binding protein [K10111; EC 7.5.2.-]
YPD8_1881: putative binding-protein-dependent transport system, ATP-binding component [K10111; EC 7.5.2.-]
YPD8_0533: transporter ATP-binding protein [K10112; EC 7.5.2.-]
YPD8_3051: putative sugar ABC transporter, ATP-binding protein [K10112; EC 7.5.2.-]
YPD8_0808: sugar-binding protein [K15770]
YPD8_0809: sugar-binding protein [K15770]
YPD8_0810: putative maltodextrin transport permease [K15771]
YPD8_0811: putative maltodextrin permease protein [K15772]
YPD8_2023: putative sugar-binding protein [K10192]
YPD8_2020: ABC sugar transporter (permease) [K10193]
YPD8_2021: putative sugar ABC transporter (permease) [K10194]
YPD8_2022: putative sugar ABC transporter [K10195]
YPD8_3140: hypothetical protein [K07323]
YPD8_3141: hypothetical protein [K02067]
YPD8_3142: hypothetical protein [K02066]
YPD8_3139: putative anti-sigma B factor antagonist [K07122]
YPD8_3143: putative ABC transporter ATP-binding protein [K02065]
YPD8_0722: putative sugar ABC transporter periplasmic binding protein [K10439]
YPD8_2200: sugar binding protein precursor [K10439]
YPD8_3487: sugar-binding transport protein [K10439]
YPD8_0724: sugar transport system permease protein [K10440]
rbsC (YPD8_2203): putative sugar transport system, permease protein [K10440]
YPD8_3488: sugar transport system permease protein [K10440]
mglA (YPD8_0723): putative sugar transport ATP-binding protein [K10441; EC 7.5.2.7]
rbsA (YPD8_2202): putative sugar transport system, ATP-binding protein [K10441; EC 7.5.2.7]
YPD8_3489: sugar transport ATP-binding protein [K10441; EC 7.5.2.7]
YPD8_0007: ribose permease [K06726; EC 5.4.99.62]
araF (YPD8_1372): L-arabinose-binding periplasmic protein precursor [K10537]
araH (YPD8_1374): L-arabinose transport system permease protein [K10538]
araG (YPD8_1373): L-arabinose transport ATP-binding protein [K10539; EC 7.5.2.12]
YPD8_3444: putative periplasmic protein precursor [K23508]
YPD8_3441: putative sugar transport system permease [K23509]
YPD8_3442: sugar transport system permease [K23509]
YPD8_3443: putative sugar transport system ATP-binding protein [K10820; EC 7.5.2.9]
YPD8_1608: galactose-binding protein [K10540]
mglC (YPD8_1606): beta-methylgalactoside transporter inner membrane component [K10541]
mglA (YPD8_1607): galactoside transport ATP-binding protein [K10542; EC 7.5.2.11]
YPD8_3558: sugar-binding periplasmic protein [K10543]
YPD8_3555: sugar transport system permease protein [K10544]
YPD8_3557: sugar transport ATP-binding protein [K10545; EC 7.5.2.10]
YPD8_2905: sugar ABC transporter, periplasmic protein [K17202]
YPD8_2902: putative sugar ABC transporter, permease protein [K17203]
YPD8_2903: putative sugar ABC transporter, ATP-binding protein [K17204]
YPD8_0804: sugar-binding periplasmic protein [K17205]
YPD8_0805: sugar transport system permease [K17206]
YPD8_0806: sugar transport ATP-binding protein [K17207]
YPD8_2257: putative sugar-binding periplasmic protein [K17208]
YPD8_2259: sugar transport system permease protein [K17209]
rbsA (YPD8_2258): ATP-binding component of D-ribose high-affinity transport system [K17210]
ugpB (YPD8_3344): glycerol-3-phosphate-binding periplasmic protein [K05813]
ugpA (YPD8_3343): sn-glycerol-3-phosphate transport system, permease protein [K05814]
ugpE (YPD8_3342): sn-glycerol-3-phosphate transport system, permease protein [K05815]
YPD8_3341: sn-glycerol-3-phosphate transport, ATP-binding protein [K05816; EC 7.6.2.10]
YPD8_2801: phosphate binding protein [K02040]
pstS (YPD8_3630): putative phosphate-binding periplasmic protein [K02040]
pstC (YPD8_3629): putative phosphate transport system permease [K02037]
YPD8_2465: putative phosphate transport system permease [K02037]
YPD8_3628: phosphate transport system permease [K02038]
pstA (YPD8_2466): putative phosphate transport system permease [K02038]
pstB (YPD8_3627): putative phosphate transport ATP-binding protein [K02036; EC 7.3.2.1]
pstb (YPD8_2467): putative phosphate transport ATP-binding protein [K02036; EC 7.3.2.1]
YPD8_1096: putative substrate-binding periplasmic transport protein [K02044]
YPD8_1094: ABC transport membrane permease [K02042]
YPD8_1095: inner membrane permease of ABC transporter [K02042]
YPD8_1097: putative ABC transport ATP-binding subunit [K02041; EC 7.3.2.2]
hisM (YPD8_2509): histidine transport system permease protein HisM [K10015]
hisQ (YPD8_2510): histidine transport system permease protein HisQ [K10016]
hisP (YPD8_2508): histidine transport ATP-binding protein HisP [K10017; EC 7.4.2.1]
YPD8_2511: histidine-binding periplasmic protein [K10014]
glnH (YPD8_2189): glutamine ABC transporter periplasmic-binding protein [K10036]
glnP (YPD8_2188): glutamine ABC transporter permease component [K10037]
glnQ (YPD8_2187): glutamine ABC transporter ATP-binding component [K10038; EC 7.4.2.1]
YPD8_0960: hypothetical protein [K09996]
artI (YPD8_0949): arginine-binding periplasmic protein 1 precursor [K09997]
artM (YPD8_0951): arginine transport system permease protein [K09998]
artQ (YPD8_0950): arginine transport system permease protein [K09999]
artP (YPD8_0948): arginine transport ATP-binding protein [K10000; EC 7.4.2.1]
glnH (YPD8_2287): putative amino acid-binding protein precursor [K10001]
YPD8_2285: glutamate/aspartate transport system permease [K10002]
YPD8_2286: glutamate/aspartate transport system permease [K10003]
YPD8_2284: putative glutamate/aspartate transport ATP-binding protein [K10004; EC 7.4.2.1]
fliY (YPD8_1916): putative cystine-binding periplasmic protein [K02424]
YPD8_1915: putative amino-acid ABC transporter (permease) [K10009]
YPD8_1914: putative amino-acid ABC transporter (ATP-binding protein) [K10010; EC 7.4.2.1]
livK (YPD8_3356): branched-chain amino acid-binding protein [K01999]
livH (YPD8_3355): high-affinity branched-chain amino acid transport system, permease protein [K01997]
livM (YPD8_3354): high-affinity branched-chain amino acid transport system, permease protein [K01998]
livG (YPD8_3353): high-affinity branched-chain amino acid transport, ATP-binding protein [K01995]
livF (YPD8_3352): high-affinity branched-chain amino acid transport, ATP-binding protein [K01996]
YPD8_1238: putative lipoprotein [K02073]
YPD8_0978: hypothetical protein [K02073]
YPD8_1239: ABC transporter permease protein [K02072]
YPD8_0976: putative ABC transport integral membrane subunit [K02072]
abc (YPD8_1240): ABC transporter ATP-binding protein [K02071]
YPD8_0977: putative ABC transport ATP-binding subunit [K02071]
YPD8_1092: putative substrate-binding periplasmic transport protein [K11959]
YPD8_1091: putative Branched-chain amino acid transport system, permease component [K11960]
YPD8_1090: putative Branched-chain amino acid transport system, permease component [K11961]
YPD8_1089: putative ABC transport ATP-binding subunit [K11962]
livF (YPD8_1088): ATP-binding component of ABC transporter [K11963]
YPD8_1121: putative amino acid transporter [K11963]
mppA (YPD8_1439): putative periplasmic murein peptide-binding protein [K15580]
oppA (YPD8_1630): oligopeptide ABC transporter, periplasmic oligopeptide-binding protein [K15580]
oppB (YPD8_1629): oligopeptide permease ABC transporter membrane component [K15581]
oppC (YPD8_1628): oligopeptide transport system permease protein [K15582]
oppD (YPD8_1627): oligopeptide transporter ATP-binding component [K15583]
oppF (YPD8_1626): oligopeptide transport ATP-binding protein [K10823]
dppA (YPD8_3528): periplasmic dipeptide transport protein [K12368]
YPD8_3527: dipeptide transport system permease protein [K12369]
dppC (YPD8_3526): dipeptide transport system permease protein [K12370]
dppD (YPD8_3525): dipeptide ABC transporter, ATP-binding protein DppD [K12371]
dppF (YPD8_3524): dipeptide transport ATP-binding protein [K12372]
YPD8_1455: peptide transport periplasmic protein precursor [K19226]
sapB (YPD8_1456): peptide transport system permease protein [K19227]
sapC (YPD8_1457): peptide transport system permease protein [K19228]
sapD (YPD8_1458): peptide transport system ATP-binding protein [K19229]
sapF (YPD8_1459): peptide transport system ATP-binding protein [K19230]
YPD8_1018: substrate-binding transport protein [K13893]
YPD8_1019: putative ABC transporter integral membrane subunit [K13894]
YPD8_1020: putative ABC transporter integral membrane subunit [K13895]
YPD8_1021: putative ABC transporter ATP-binding subunit [K13896]
fepB (YPD8_0611): ferric enterobactin (enterochelin) binding protein [K23185]
YPD8_1581: putative iron-siderophore transport system, periplasmic binding protein [K25286]
YPD8_1582: putative iron-siderophore transport system, transmembrane component [K23186]
YPD8_1583: putative iron-siderophore transport system, membrane permease component [K23187]
fepC (YPD8_1584): ferric enterobactin ABC transporter, ATP-binding protein FepC [K23188; EC 7.2.2.17, 7.2.2.-]
fhuD (YPD8_2972): ferrichrome-binding periplasmic protein precursor [K23227]
YPD8_2971: ferrichrome transport system permease protein FhuB [K23228]
fhuC (YPD8_2973): ferrichrome transport ATP-binding protein FhuC [K10829; EC 7.2.2.16]
YPD8_2966: vitamin B12-transporter protein BtuF [K06858]
btuC2 (YPD8_1518): vtamin B12-transporter permease [K06073]
YPD8_1516: vitamin B12 transport ATP-binding protein [K06074; EC 7.6.2.8]
znuA (YPD8_1729): exported high-affinity zinc uptake system protein [K09815]
znuB (YPD8_1731): high-affinity zinc uptake system membrane protein [K09816]
znuC (YPD8_1730): high-affinity zinc uptake system ATP-binding protein [K09817; EC 7.2.2.20]
YPD8_1528: periplasmic-binding protein [K11604]
yfeC (YPD8_1530): chelated iron transport system membrane protein [K11605]
yfeD (YPD8_1531): chelated iron transport system membrane protein [K11606]
yfeB (YPD8_1529): ATP-binding transport protein [K11607]
YPD8_0355: putative periplasmic solute-binding protein [K10555]
YPD8_0357: putative ABC transporter permease protein [K10556]
YPD8_0356: putative ABC transporter permease protein [K10557]
YPD8_0358: putative ABC transporter ATP-binding protein [K10558]
YPD8_2104: lipoprotein releasing system, transmembrane protein [K09808]
YPD8_2106: lipoprotein releasing system, transmembrane protein [K09808]
YPD8_2105: lipoprotein releasing system, ATP-binding protein [K09810; EC 7.6.2.-]
ccmD (YPD8_2546): putative heme exporter protein D [K02196]
ccmC (YPD8_2547): putative heme exporter protein C [K02195]
ccmB (YPD8_2548): heme exporter protein B [K02194]
ccmA (YPD8_2549): putative heme exporter protein A [K02193; EC 7.6.2.5]
YPD8_3022: hypothetical protein [K07091]
YPD8_3021: membrane protein [K11720]
cysA (YPD8_3149): sulfate transport ATP-binding protein [K06861; EC 7.5.2.5]
ftsX (YPD8_3360): cell division protein [K09811]
ftsE (YPD8_3361): cell division ATP-binding protein [K09812]
YPD8_0673: ABC-transporter transmembrane protein [K14698; EC 7.-.-.-]
YPD8_1868: lipoprotein inner membrane ABC-transporter [K14698; EC 7.-.-.-]
YPD8_0672: ABC-transporter transmembrane protein [K14699; EC 7.-.-.-]
YPD8_1866: inner membrane ABC-transporter YbtQ [K14699; EC 7.-.-.-]
msbA (YPD8_0908): probable transport ATP-binding protein [K11085; EC 7.5.2.6]
mdlA (YPD8_2746): probable ABC transporter (ATP-binding protein) [K18889]
mdlB (YPD8_2745): probable ATP transporter (ATP-binding protein) [K18890]
YPD8_0089: hypothetical protein [K13409]
YPD8_2266: ABC transporter, ATP-binding protein [K24821]
YPD8_3456: ABC transporter protein [K12536]
cydC (YPD8_0930): transport ATP-binding protein [K16012]
YPD8_0929: transport ATP-binding protein [K16013]
YPD8_0935: putative ABC transporter ATP-binding protein [K05685; EC 7.6.2.-]
YPD8_2623: putative ABC transporter, ATP-binding protein [K05685; EC 7.6.2.-]
